One subsystem of m9-EX_glc_e7.44-EX_h2o2_e0.5-oxidative_stress_7minContext_Model (extrevaro/e-merlin), a genome-scale metabolic model of Pseudomonas putida KT2440: 138 reactions and 12 genes.
The model file names no subsystems; reactions are grouped by the subsystem or pathway that their identifiers have in BiGG, VMH, KEGG or MetaCyc, so a group may be only a fragment of its pathway.

1. 3 hydroxyacyl CoA dehydratase  3 hydroxy  11Z  octadecenyl CoA
   3 hydroxy 11Z octadecenyl CoA <=> H2O + Trans cis octadeca 2 11 dienoyl CoA  (cytosol)
   Genes: PP_2136 or PP_2217

2. Acyl CoA dehydrogenase  vaccenyl CoA
   FAD + Vaccenyl coenzyme A <=> FADH2 + Trans cis octadeca 2 11 dienoyl CoA  (cytosol)
   Genes: PP_1893

3. 3 hydroxyacyl CoA dehydratase  3 hydroxy  9Z  hexadecenyl CoA
   S 3 hydroxy 9Z hexadecenyl CoA <=> H2O + (E)-hexadec-2-enoyl-CoA  (cytosol)
   Genes: PP_2136 or PP_2217

4. Acyl CoA dehydrogenase  cis hexadec 9 enoyl CoA
   FAD + Hexadecenoyl-CoA (n-C16:1CoA) <=> FADH2 + (E)-hexadec-2-enoyl-CoA  (cytosol)
   Genes: PP_1893

5. 3 hydroxyacyl CoA dehydratase  3 hydroxy  7Z  tetradecenyl CoA
   S 3 hydroxy 7Z tetradecenyl CoA <=> H2O + Trans cis tetradeca 2 7 dienoyl CoA  (cytosol)
   Genes: PP_2136 or PP_2217

6. Acyl CoA dehydrogenase  cis tetradec 7 enoyl CoA
   FAD + Tetradecenoyl-CoA (n-C14:1CoA) <=> FADH2 + Trans cis tetradeca 2 7 dienoyl CoA  (cytosol)
   Genes: PP_1893

7. 3 hydroxyacyl CoA dehydratase  3 hydroxy  5Z  dodedecenyl CoA
   S 3 hydroxy 5Z dodedecenyl CoA <=> Trans cis dodedeca 2 5 dienoyl CoA + H2O  (cytosol)
   Genes: PP_2136 or PP_2217

8. Acyl CoA dehydrogenase  cis dodedec 5 enoyl CoA  C121d5
   Cis dodedec 5 enoyl CoA + FAD <=> Trans cis dodedeca 2 5 dienoyl CoA + FADH2  (cytosol)
   Genes: PP_1893

9. 3 hydroxyacyl CoA dehydratase  3 hydroxy  9Z  octadecenyl CoA
   S 3 hydroxy 9Z octadecenyl CoA <=> H2O + Trans cis octadeca 2 9 dienoyl CoA  (cytosol)
   Genes: PP_2136 or PP_2217

10. Acyl CoA dehydrogenase  acyl CoA dehydrogenase  oleicyl CoA   C181d9
   FAD + Octadecenoyl-CoA (n-C18:1CoA) <=> FADH2 + Trans cis octadeca 2 9 dienoyl CoA  (cytosol)
   Genes: PP_1893

11. 3 hydroxyacyl CoA dehydratase  3 hydroxy  7Z  hexadecenyl CoA
   S 3 hydroxy 7Z hexadecenyl CoA <=> H2O + Trans cis hexadeca 2 7 dienoyl CoA  (cytosol)
   Genes: PP_2136 or PP_2217

12. Acyl CoA dehydrogenase  cis hexadec 7 enoyl CoA
   FAD + Cis hexadec 7 enoyl CoA <=> FADH2 + Trans cis hexadeca 2 7 dienoyl CoA  (cytosol)
   Genes: PP_1893

13. 3 hydroxyacyl CoA dehydratase  3 hydroxy  5Z  tetradecenyl CoA
   3-hydroxy-(5Z)-dodecenoyl-CoA <=> H2O + Trans cis tetradeca 2 5 dienoyl CoA  (cytosol)
   Genes: PP_2136 or PP_2217

14. Acyl CoA dehydrogenase  cis tetradec 5 enoyl CoA
   FAD + Cis tetradec 5 enoyl CoATetradecenoyl CoA n C141d5CoA <=> FADH2 + Trans cis tetradeca 2 5 dienoyl CoA  (cytosol)
   Genes: PP_1893

15. 3 hydroxyacyl CoA dehydratase  3 hydroxy  6Z  octadecenyl CoA
   S 3 hydroxy 6Z octadecenyl CoA <=> H2O + Trans cis octadeca 2 6 dienoyl CoA  (cytosol)
   Genes: PP_2136 or PP_2217

16. Acyl CoA dehydrogenase  petroselenyl CoA
   FAD + Petroselenic coenzyme A <=> FADH2 + Trans cis octadeca 2 6 dienoyl CoA  (cytosol)
   Genes: PP_1893

17. 3 hydroxyacyl CoA dehydratase  3 hydroxy  4Z  hexadecenyl CoA
   S 3 hydroxy 4Z hexadecenyl CoA <=> H2O + Trans cis hexadeca 2 4 dienoyl CoA  (cytosol)
   Genes: PP_2136 or PP_2217

18. Acyl CoA dehydrogenase  cis hexadec 4 enoyl CoA
   FAD + Cis hexadec 4 enoyl CoA <=> FADH2 + Trans cis hexadeca 2 4 dienoyl CoA  (cytosol)
   Genes: PP_1893

19. 3 hydroxyacyl CoA dehydratase  3 hydroxy  9Z 12Z  octadec dienyl CoA
   S 3 hydroxy 9Z 12Z octadecedienyl CoA <=> Trans cis cis octadeca 2 9 12 trienoyl CoA + H2O  (cytosol)
   Genes: PP_2136 or PP_2217

20. Acyl CoA dehydrogenase  linoleic coenzyme A
   FAD + Linoleic coenzyme A <=> FADH2 + Trans cis cis octadeca 2 9 12 trienoyl CoA  (cytosol)
   Genes: PP_1893

21. 3 hydroxyacyl CoA dehydratase  3 hydroxy  7Z 10Z  hexadec dienyl CoA
   3-hydroxy-(7Z,10Z)-hexadecadienoyl-CoA <=> H2O + Trans cis cis hexadeca 2 7 10 trienoyl CoA  (cytosol)
   Genes: PP_2136 or PP_2217

22. Acyl CoA dehydrogenase  cis cis hexadec 7 10 dienoyl CoA
   FAD + Cis cis hexadec 7 10 dienoyl CoA <=> FADH2 + Trans cis cis hexadeca 2 7 10 trienoyl CoA  (cytosol)
   Genes: PP_1893

23. 3 hydroxyacyl CoA dehydratase  3 hydroxy  5Z 8Z  tetradec dienyl CoA
   S 3 hydroxy 5Z 8Z tetradecedienyl CoA <=> H2O + Trans cis cis tetradec 2 5 8 trienoyl CoA  (cytosol)
   Genes: PP_2136 or PP_2217

24. Acyl CoA dehydrogenase  cis cis tetradec 5 8 dienoyl CoA
   FAD + Cis cis tetradec 5 8 dienoyl CoA <=> FADH2 + Trans cis cis tetradec 2 5 8 trienoyl CoA  (cytosol)
   Genes: PP_1893

25. 3 hydroxyacyl CoA dehydratase  3 hydroxy  6Z  dodedecenyl CoA
   S 3 hydroxy 6Z dodedecenyl CoA <=> Trans cis dodedec 2 6 dienoyl CoA + H2O  (cytosol)
   Genes: PP_2136 or PP_2217

26. 3 hydroxyacyl CoA dehydratase  3 hydroxy  4Z  decenyl CoA
   3 Hydroxy 4Z decenoyl CoA <=> 2 trans 4 cis decadienoyl CoA + H2O  (cytosol)
   Genes: PP_2136 or PP_2217

27. Acyl CoA dehydrogenase  4 cis decenoyl CoA
   4 cis decenoyl CoA + FAD <=> 2 trans 4 cis decadienoyl CoA + FADH2  (cytosol)
   Genes: PP_1893

28. Butyrate Coenzyme A Ligase
   ATP C10H12N5O13P3 + CoA + Decanoate (n-C10:0) => AMP C10H12N5O7P + Decanoyl-CoA (n-C10:0CoA) + Diphosphate  (cytosol)
   Genes: PP_4549 or PP_4550

29. Long-Chain-Fatty-Acid Coenzyme A Ligase
   ATP C10H12N5O13P3 + CoA + Dodecanoate (n-C12:0) => AMP C10H12N5O7P + Dodecanoyl-CoA (n-C12:0CoA) + Diphosphate  (cytosol)
   Genes: PP_4549 or PP_4550

30. Fatty acid  CoA ligase  tetradecenoate, EC 6.2.1.3
   ATP C10H12N5O13P3 + CoA + Tetradecenoate (n-C14:1) => AMP C10H12N5O7P + Diphosphate + Tetradecenoyl-CoA (n-C14:1CoA)  (cytosol)
   Genes: PP_4549 or PP_4550

31. Fatty acid CoA ligase  octadecenoate transport via vectoral Co A coupling
   ATP C10H12N5O13P3 [cytosol] + CoA [cytosol] + H+ [periplasm] + Vaccenic acid [periplasm] => AMP C10H12N5O7P [cytosol] + H+ [cytosol] + Diphosphate [cytosol] + Vaccenyl coenzyme A [cytosol]
   Genes: PP_2213 or PP_4549 or PP_4550

32. Palmitoyl Coenzyme A Hydrolase
   H2O + Vaccenyl coenzyme A => CoA + H+ + Vaccenic acid  (cytosol)
   Genes: PP_4762

33. Fatty acid CoA ligase  petroselenic acid transport via vectoral Co A coupling
   ATP C10H12N5O13P3 [cytosol] + CoA [cytosol] + H+ [periplasm] + Petroselaidic acid [periplasm] => AMP C10H12N5O7P [cytosol] + H+ [cytosol] + Diphosphate [cytosol] + Petroselenic coenzyme A [cytosol]
   Genes: PP_2213 or PP_4549 or PP_4550

34. Fatty acid CoA ligase  linoleic acid transport via vectoral Co A coupling
   ATP C10H12N5O13P3 [cytosol] + CoA [cytosol] + H+ [periplasm] + Linoleic acid (all cis C18:2) n-6 [periplasm] => AMP C10H12N5O7P [cytosol] + H+ [cytosol] + Linoleic coenzyme A [cytosol] + Diphosphate [cytosol]
   Genes: PP_2213 or PP_4549 or PP_4550

35. Linoleoyl-CoA hydrolase (18:2(9Z,12Z)), EC 3.1.2, 3.1.2.2
   H2O + Linoleic coenzyme A => CoA + H+ + Linoleic acid (all cis C18:2) n-6  (cytosol)
   Genes: PP_4762

36. Fatty acid  CoA ligase  hexanoate
   ATP C10H12N5O13P3 + CoA + Hexanoate (n-C6:0) => AMP C10H12N5O7P + Hexanoyl-CoA (n-C6:0CoA) + Diphosphate  (cytosol)
   Genes: PP_4549 or PP_4550

37. Fatty acid  CoA ligase  heptanoate transport via vectoral Co A coupling
   ATP C10H12N5O13P3 [cytosol] + CoA [cytosol] + H+ [periplasm] + Heptanoate [periplasm] => AMP C10H12N5O7P [cytosol] + H+ [cytosol] + Heptanoyl-COA [cytosol] + Diphosphate [cytosol]
   Genes: PP_2213 or PP_4549 or PP_4550

38. Fatty acid CoA thioesterase  heptanoate
   H2O + Heptanoyl-COA => CoA + H+ + Heptanoate  (cytosol)
   Genes: PP_4762

39. Acyl-CoA synthetase (7:0)
   ATP C10H12N5O13P3 + CoA + Heptanoate => AMP C10H12N5O7P + Heptanoyl-COA + Diphosphate  (cytosol)
   Genes: PP_4549 or PP_4550

40. Acyl CoA dehydrogenase  heptanoyl CoA
   FAD + Heptanoyl-COA <=> FADH2 + Hep 2 enoyl CoA  (cytosol)
   Genes: PP_1893

41. 3 hydroxyacyl CoA dehydratase  3 hydroxyheptanoyl CoA
   H2O + Hep 2 enoyl CoA <=> 3 Hydroxyheptanoyl CoA  (cytosol)
   Genes: PP_2136 or PP_2217

42. 3 hydroxyacyl CoA dehydrogenase   3 oxoheptaryl CoA
   3 Hydroxyheptanoyl CoA + NAD+ => 3 oxoheptanoyl CoA + H+ + NADH  (cytosol)
   Genes: PP_2136 or PP_2214

43. Acetyl CoA C acyltransferase  3 oxoheptaryl CoA
   3 oxoheptanoyl CoA + CoA => Acetyl-CoA + Pentanoyl-CoA  (cytosol)
   Genes: PP_2137 or PP_2215

44. Fatty acid CoA thioesterase  pentanoate
   H2O + Pentanoyl-CoA => CoA + H+ + Pentanoate  (cytosol)
   Genes: PP_4762

45. Fatty acid  CoA ligase  pentanoate
   ATP C10H12N5O13P3 + CoA + Pentanoate => AMP C10H12N5O7P + Diphosphate + Pentanoyl-CoA  (cytosol)
   Genes: PP_4549 or PP_4550

46. Fatty acid  CoA ligase  nonanoic acid transport via vectoral Co A coupling
   ATP C10H12N5O13P3 [cytosol] + CoA [cytosol] + H+ [periplasm] + Nonanoate C9H17O2 [periplasm] => AMP C10H12N5O7P [cytosol] + H+ [cytosol] + Nonanoyl CoA [cytosol] + Diphosphate [cytosol]
   Genes: PP_2213 or PP_4549 or PP_4550

47. Fatty acid CoA thioesterase  nonanoate
   H2O + Nonanoyl CoA => CoA + H+ + Nonanoate C9H17O2  (cytosol)
   Genes: PP_4762

48. Fatty acid  CoA ligase  nonanoic acid
   ATP C10H12N5O13P3 + CoA + Nonanoate C9H17O2 => AMP C10H12N5O7P + Nonanoyl CoA + Diphosphate  (cytosol)
   Genes: PP_4549 or PP_4550

49. Acyl CoA dehydrogenase  nonanoyl CoA
   FAD + Nonanoyl CoA <=> FADH2 + Nona 2 enoyl CoA  (cytosol)
   Genes: PP_1893

50. 3 hydroxyacyl CoA dehydratase  3 hydroxynonanoyl CoA
   H2O + Nona 2 enoyl CoA <=> 3 Hydroxynonanoyl CoA  (cytosol)
   Genes: PP_2136 or PP_2217

51. 3 hydroxyacyl CoA dehydrogenase  3 oxononaryl CoA
   3 Hydroxynonanoyl CoA + NAD+ => 3 Oxononanoyl CoA + H+ + NADH  (cytosol)
   Genes: PP_2136 or PP_2214

52. Acetyl CoA C acyltransferase  3 oxononaryl CoA
   3 Oxononanoyl CoA + CoA => Acetyl-CoA + Heptanoyl-COA  (cytosol)
   Genes: PP_2137 or PP_2215

53. Fatty acid  CoA ligase  Phenyl decanoate transport via vectoral Co A coupling
   ATP C10H12N5O13P3 [cytosol] + CoA [cytosol] + H+ [periplasm] + 10 Phenyldecanoic acid [periplasm] => AMP C10H12N5O7P [cytosol] + H+ [cytosol] + Phenyl Decanoyl CoA Phe C100CoA [cytosol] + Diphosphate [cytosol]
   Genes: PP_2213 or PP_4549 or PP_4550

54. Acyl CoA dehydrogenase  Phenyldecanoyl CoA
   FAD + Phenyl Decanoyl CoA Phe C100CoA <=> FADH2 + Phenyl deca 2 enoyl CoA  (cytosol)
   Genes: PP_0368 or PP_1893

55. 3 hydroxyacyl CoA dehydratase  3 hydroxyphenyldecanoyl CoA
   H2O + Phenyl deca 2 enoyl CoA <=> 3 Hydroxyphenyldecanoyl CoA  (cytosol)
   Genes: PP_2136 or PP_2217

56. 3 hydroxyacyl CoA dehydrogenase  3 oxophenydecanoyl CoA
   3 Hydroxyphenyldecanoyl CoA + NAD+ => 3 Oxophenyldecanoyl CoA + H+ + NADH  (cytosol)
   Genes: PP_2136

57. Acetyl CoA C acyltransferase  3 oxophenyldecanoyl CoA
   3 Oxophenyldecanoyl CoA + CoA => Acetyl-CoA + Phenyl Octanoyl CoA Phe C80CoA  (cytosol)
   Genes: PP_2137

58. Acyl CoA dehydrogenase  Phenyloctanoyl CoA
   FAD + Phenyl Octanoyl CoA Phe C80CoA <=> FADH2 + Phenyl octa 2 enoyl CoA  (cytosol)
   Genes: PP_0368 or PP_1893

59. 3 hydroxyacyl CoA dehydratase  3 hydroxyphenyloctanoyl CoA
   H2O + Phenyl octa 2 enoyl CoA <=> 3 Hydroxyphenyloctanoyl CoA  (cytosol)
   Genes: PP_2136 or PP_2217

60. 3 hydroxyacyl CoA dehydrogenase  3 oxophenyoctanoyl CoA
   3 Hydroxyphenyloctanoyl CoA + NAD+ => 3 Oxophenyloctanoyl CoA + H+ + NADH  (cytosol)
   Genes: PP_2136

61. Acetyl CoA C acyltransferase  3 oxophenyloctanoyl CoA
   3 Oxophenyloctanoyl CoA + CoA => Acetyl-CoA + Phenyl Hexanoyl CoA Phe C160CoA  (cytosol)
   Genes: PP_2137

62. Acyl CoA dehydrogenase  Phenylhexanoyl CoA
   FAD + Phenyl Hexanoyl CoA Phe C160CoA <=> FADH2 + Phenyl hexa 2 enoyl CoA  (cytosol)
   Genes: PP_0368 or PP_1893

63. 3 hydroxyacyl CoA dehydratase  3 hydroxyphenylhexanoyl CoA
   H2O + Phenyl hexa 2 enoyl CoA <=> 3 Hydroxyphenylhexanoyl CoA  (cytosol)
   Genes: PP_2136 or PP_2217

64. 3 hydroxyacyl CoA dehydrogenase  3 oxophenyhexanoyl CoA
   3 Hydroxyphenylhexanoyl CoA + NAD+ => 3 Oxophenylhexanoyl CoA + H+ + NADH  (cytosol)
   Genes: PP_2136

65. Acetyl CoA C acyltransferase  3 oxophenylhexanoyl CoA
   3 Oxophenylhexanoyl CoA + CoA => Acetyl-CoA + 4 Phenyl butyryl CoA Phe C4CoA  (cytosol)
   Genes: PP_2137

66. Acyl CoA dehydrogenase  Phenylbutyryl CoA
   FAD + 4 Phenyl butyryl CoA Phe C4CoA <=> FADH2 + 4 Phenyl but 2 enoyl CoA  (cytosol)
   Genes: PP_0368 or PP_1893

67. 3 hydroxyacyl CoA dehydratase  3 hydroxyphenylbutyryl CoA
   H2O + 4 Phenyl but 2 enoyl CoA <=> 3 Hydroxyphenylbutanoyl CoA  (cytosol)
   Genes: PP_2136 or PP_2217

68. 3 hydroxyacyl CoA dehydrogenase  3 oxophenybutyryl CoA
   3 Hydroxyphenylbutanoyl CoA + NAD+ => 3 Oxophenylbutanoyl CoA + H+ + NADH  (cytosol)
   Genes: PP_2136

69. Acetyl CoA C acyltransferase  3 oxophenylbutyryl CoA
   3 Oxophenylbutanoyl CoA + CoA => Acetyl-CoA + Phenylacetyl-CoA  (cytosol)
   Genes: PP_2137

70. Fatty acid  CoA ligase  Phenyl pentanoate transport via vectoral Co A coupling
   ATP C10H12N5O13P3 [cytosol] + CoA [cytosol] + H+ [periplasm] + 5 phenylvaleric acid [periplasm] => AMP C10H12N5O7P [cytosol] + H+ [cytosol] + Diphosphate [cytosol] + Phenyl Pentanoyl CoA Phe C50CoA [cytosol]
   Genes: PP_2213 or PP_4549 or PP_4550

71. Acyl CoA dehydrogenase  Phenylpentanoyl CoA
   FAD + Phenyl Pentanoyl CoA Phe C50CoA <=> FADH2 + Phenyl pent 2 enoyl CoA  (cytosol)
   Genes: PP_0368 or PP_1893

72. 3 hydroxyacyl CoA dehydratase  3 hydroxyphenylpentanoyl CoA
   H2O + Phenyl pent 2 enoyl CoA <=> 3 Hydroxyphenylpentanoyl CoA  (cytosol)
   Genes: PP_2136 or PP_2217

73. 3 hydroxyacyl CoA dehydrogenase  3 oxophenypentanoyl CoA
   3 Hydroxyphenylpentanoyl CoA + NAD+ => 3 Oxophenylpentanoyl CoA + H+ + NADH  (cytosol)
   Genes: PP_2136

74. Acetyl CoA C acyltransferase  3 oxophenylpentaoyl CoA
   3 Oxophenylpentanoyl CoA + CoA => Acetyl-CoA + 3 Phenyl propionyl CoA Phe C30 CoA  (cytosol)
   Genes: PP_2137

75. Acyl CoA dehydrogenase  Phenylpropionyl CoA
   FAD + 3 Phenyl propionyl CoA Phe C30 CoA <=> Cinnamoyl CoA + FADH2  (cytosol)
   Genes: PP_0368 or PP_1893

76. Fatty acid  CoA ligase  Phenyl hexanoate transport via vectoral Co A coupling
   ATP C10H12N5O13P3 [cytosol] + CoA [cytosol] + H+ [periplasm] + 6 Phenylhexanoic acid [periplasm] => AMP C10H12N5O7P [cytosol] + H+ [cytosol] + Phenyl Hexanoyl CoA Phe C160CoA [cytosol] + Diphosphate [cytosol]
   Genes: PP_2213 or PP_4549 or PP_4550

77. Fatty acid  CoA ligase  Phenyl heptanoate transport via vectoral Co A coupling
   ATP C10H12N5O13P3 [cytosol] + CoA [cytosol] + H+ [periplasm] + 7 Phenylheptanoic acid [periplasm] => AMP C10H12N5O7P [cytosol] + H+ [cytosol] + Phenyl Heptanoyl CoA Phe C70CoA [cytosol] + Diphosphate [cytosol]
   Genes: PP_2213 or PP_4549 or PP_4550

78. Acyl CoA dehydrogenase  Phenylheptanoyl CoA
   FAD + Phenyl Heptanoyl CoA Phe C70CoA <=> FADH2 + Phenyl hepta 2 enoyl CoA  (cytosol)
   Genes: PP_0368 or PP_1893

79. 3 hydroxyacyl CoA dehydratase  3 hydroxyphenylheptanoyl CoA
   H2O + Phenyl hepta 2 enoyl CoA <=> 3 Hydroxyphenylheptanoyl CoA  (cytosol)
   Genes: PP_2136 or PP_2217

80. 3 hydroxyacyl CoA dehydrogenase  3 oxophenyheptanoyl CoA
   3 Hydroxyphenylheptanoyl CoA + NAD+ => 3 Oxophenylheptanoyl CoA + H+ + NADH  (cytosol)
   Genes: PP_2136

81. Acetyl CoA C acyltransferase  3 oxophenylheptanoyl CoA
   3 Oxophenylheptanoyl CoA + CoA => Acetyl-CoA + Phenyl Pentanoyl CoA Phe C50CoA  (cytosol)
   Genes: PP_2137

82. Fatty acid  CoA ligase  Phenyl octanoate transport via vectoral Co A coupling
   ATP C10H12N5O13P3 [cytosol] + CoA [cytosol] + H+ [periplasm] + 8 Phenyloctanoic acid [periplasm] => AMP C10H12N5O7P [cytosol] + H+ [cytosol] + Phenyl Octanoyl CoA Phe C80CoA [cytosol] + Diphosphate [cytosol]
   Genes: PP_2213 or PP_4549 or PP_4550

83. Fatty acid  CoA ligase  Phenyl nonanoate transport via vectoral Co A coupling
   ATP C10H12N5O13P3 [cytosol] + CoA [cytosol] + H+ [periplasm] + 9 Phenylnonanoic acid [periplasm] => AMP C10H12N5O7P [cytosol] + H+ [cytosol] + Phenyl nonanoyl CoA Phe C90CoA [cytosol] + Diphosphate [cytosol]
   Genes: PP_2213 or PP_4549 or PP_4550

84. Acyl CoA dehydrogenase  Phenylnonanoyl CoA
   FAD + Phenyl nonanoyl CoA Phe C90CoA <=> FADH2 + Phenyl nona 2 enoyl CoA  (cytosol)
   Genes: PP_0368 or PP_1893

85. 3 hydroxyacyl CoA dehydratase  3 hydroxyphenylnonanoyl CoA
   H2O + Phenyl nona 2 enoyl CoA <=> 3 Hydroxyphenylnonanoyl CoA  (cytosol)
   Genes: PP_2136 or PP_2217

86. 3 hydroxyacyl CoA dehydrogenase  3 oxophenynonanoyl CoA
   3 Hydroxyphenylnonanoyl CoA + NAD+ => 3 Oxophenylnonanoyl CoA + H+ + NADH  (cytosol)
   Genes: PP_2136

87. Acetyl CoA C acyltransferase  3 oxophenylnonanoyl CoA
   3 Oxophenylnonanoyl CoA + CoA => Acetyl-CoA + Phenyl Heptanoyl CoA Phe C70CoA  (cytosol)
   Genes: PP_2137

88. Fatty acid  CoA ligase  6 acetylthiohexanoate transport via vectoral Co A coupling
   6 acetylthiohexanoic acid [periplasm] + ATP C10H12N5O13P3 [cytosol] + CoA [cytosol] + H+ [periplasm] => 6 Acetylthiohexanoyl CoA [cytosol] + AMP C10H12N5O7P [cytosol] + H+ [cytosol] + Diphosphate [cytosol]
   Genes: PP_2213 or PP_4549 or PP_4550

89. Acyl CoA dehydrogenase  6 acetylthiohexanoyl CoA
   6 Acetylthiohexanoyl CoA + FAD <=> 6 acetylthiohex 2 enoyl CoA + FADH2  (cytosol)
   Genes: PP_1893

90. 3 hydroxyacyl CoA dehydratase  3 hydroxy 6 acetylthiohexanoyl CoA
   6 acetylthiohex 2 enoyl CoA + H2O <=> 3 Hydroxy 6 acetylthiohexanoyl CoA  (cytosol)
   Genes: PP_2136 or PP_2217

91. 3 hydroxyacyl CoA dehydrogenase  3 oxo 6acetylthiohexanoyl CoA
   3 Hydroxy 6 acetylthiohexanoyl CoA + NAD+ => 3 Oxo 6 acetylthiohexanoyl CoA + H+ + NADH  (cytosol)
   Genes: PP_2136 or PP_2214

92. Acetyl CoA C acyltransferase  3 oxo 6 acetylthiohexanoyl CoA
   3 Oxo 6 acetylthiohexanoyl CoA + CoA => 4 Acetylthiobutanoyl CoA + Acetyl-CoA  (cytosol)
   Genes: PP_2137 or PP_2215

93. Acyl CoA dehydrogenase  4 acetylthiobutanoyl CoA
   4 Acetylthiobutanoyl CoA + FAD <=> 4 acetylthiobut 2 enoyl CoA + FADH2  (cytosol)
   Genes: PP_1893

94. 3 hydroxyacyl CoA dehydratase  3 hydroxy 4 acetylthiobutanoyl CoA
   4 acetylthiobut 2 enoyl CoA + H2O <=> 3 Hydroxy 4 acetylthiobutanyl CoA  (cytosol)
   Genes: PP_2136 or PP_2217

95. 3 hydroxyacyl CoA dehydrogenase  3 oxo  11Z  octadecenyl CoA
   3 hydroxy 11Z octadecenyl CoA + NAD+ => 3 oxo 11Z octadecenyl CoA + H+ + NADH  (cytosol)
   Genes: PP_2136 or PP_2214

96. Acetyl CoA C acyltransferase  cis hexadec 9 enoyl CoA
   3 oxo 11Z octadecenyl CoA + CoA => Acetyl-CoA + Hexadecenoyl-CoA (n-C16:1CoA)  (cytosol)
   Genes: PP_2137 or PP_2215

97. 3 hydroxyacyl CoA dehydrogenase  3 oxo  9Z  hexadecenyl CoA
   S 3 hydroxy 9Z hexadecenyl CoA + NAD+ => 3 oxo 9Z hexadecenyl CoA + H+ + NADH  (cytosol)
   Genes: PP_2136 or PP_2214

98. Acetyl CoA C acyltransferase  cis tetradec 7 enoyl CoA
   3 oxo 9Z hexadecenyl CoA + CoA => Acetyl-CoA + Tetradecenoyl-CoA (n-C14:1CoA)  (cytosol)
   Genes: PP_2137 or PP_2215

99. 3 hydroxyacyl CoA dehydrogenase  3 oxo  7Z  tetradecenyl CoA
   S 3 hydroxy 7Z tetradecenyl CoA + NAD+ => 3 oxo 7Z tetradecenyl CoA + H+ + NADH  (cytosol)
   Genes: PP_2136 or PP_2214

100. Acetyl CoA C acyltransferase  cis dodedec 5 enoyl CoA  C121d5
   3 oxo 7Z tetradecenyl CoA + CoA => Acetyl-CoA + Cis dodedec 5 enoyl CoA  (cytosol)
   Genes: PP_2137 or PP_2215

101. 3 hydroxyacyl CoA dehydrogenase  3 oxo  5Z  dodedecenyl CoA
   S 3 hydroxy 5Z dodedecenyl CoA + NAD+ => 3 oxo 5Z dodedecenyl CoA + H+ + NADH  (cytosol)
   Genes: PP_2136 or PP_2214

102. Acetyl CoA C acyltransferase  cis dec 3 enoyl CoA  C101d3
   3 oxo 5Z dodedecenyl CoA + CoA => Acetyl-CoA + 1-decanoyl-CoA  (cytosol)
   Genes: PP_2137 or PP_2215

103. Decenyl coa cis trans isomerization  cis dec 3 enoyl CoA
   1-decanoyl-CoA => Trans-Dec-2-enoyl-CoA  (cytosol)
   Genes: PP_2136

104. 3 hydroxyacyl CoA dehydrogenase  3 oxo  9Z  octadecenyl CoA
   S 3 hydroxy 9Z octadecenyl CoA + NAD+ => 3 oxo 9Z octadecenyl CoA + H+ + NADH  (cytosol)
   Genes: PP_2136 or PP_2214

105. Acetyl CoA C acyltransferase  cis hexadec 7 enoyl CoA
   3 oxo 9Z octadecenyl CoA + CoA => Acetyl-CoA + Cis hexadec 7 enoyl CoA  (cytosol)
   Genes: PP_2137 or PP_2215

106. 3 hydroxyacyl CoA dehydrogenase  3 oxo  7Z  hexadecenyl CoA
   S 3 hydroxy 7Z hexadecenyl CoA + NAD+ => 3 oxo 7Z hexadecenyl CoA + H+ + NADH  (cytosol)
   Genes: PP_2136 or PP_2214

107. Acetyl CoA C acyltransferase  cis tetradec 5 enoyl CoA
   3 oxo 7Z hexadecenyl CoA + CoA => Acetyl-CoA + Cis tetradec 5 enoyl CoATetradecenoyl CoA n C141d5CoA  (cytosol)
   Genes: PP_2137 or PP_2215

108. 3 hydroxyacyl CoA dehydrogenase  3 oxo  5Z  tetradecenyl CoA
   3-hydroxy-(5Z)-dodecenoyl-CoA + NAD+ => 3 oxo 5Z tetradecenyl CoA + H+ + NADH  (cytosol)
   Genes: PP_2136 or PP_2214

109. Acetyl CoA C acyltransferase  cis dodedec 3 enoyl CoA  C121d3
   3 oxo 5Z tetradecenyl CoA + CoA => Acetyl-CoA + Cis dodedec 3 enoyl CoAdodedecenoyl CoA n C121d3CoA  (cytosol)
   Genes: PP_2137 or PP_2215

110. Dodecenyl coa cis trans isomerization  cis dodec 3 enoyl CoA
   Cis dodedec 3 enoyl CoAdodedecenoyl CoA n C121d3CoA => Trans-Dodec-2-enoyl-CoA  (cytosol)
   Genes: PP_2136

111. 3 hydroxyacyl CoA dehydrogenase  3 oxo  6Z  octadecenyl CoA
   S 3 hydroxy 6Z octadecenyl CoA + NAD+ => 3 oxo 6Z octadecenyl CoA + H+ + NADH  (cytosol)
   Genes: PP_2136 or PP_2214

112. Acetyl CoA C acyltransferase  cis hexadec 4 enoyl CoA
   3 oxo 6Z octadecenyl CoA + CoA => Acetyl-CoA + Cis hexadec 4 enoyl CoA  (cytosol)
   Genes: PP_2137 or PP_2215

113. 3 hydroxyacyl CoA dehydrogenase  3 oxo  4Z  hexadecenyl CoA
   S 3 hydroxy 4Z hexadecenyl CoA + NAD+ => 3 oxo 4Z hexadecenyl CoA + H+ + NADH  (cytosol)
   Genes: PP_2136 or PP_2214

114. Acetyl CoA C acyltransferase  cis tetradec 2 enoyl CoA
   3 oxo 4Z hexadecenyl CoA + CoA => Acetyl-CoA + Cis tetradec 2 enoyl CoATetradecenoyl CoA n C141 2Z CoA  (cytosol)
   Genes: PP_2137 or PP_2215

115. 3 hydroxyacyl CoA dehydrogenase  3 oxo  9Z 12Z  octadec dienyl CoA
   S 3 hydroxy 9Z 12Z octadecedienyl CoA + NAD+ => 3 oxo 9Z 12Z octadec dienyl CoA + H+ + NADH  (cytosol)
   Genes: PP_2136 or PP_2214

116. Acetyl CoA C acyltransferase  cis cis hexadec 7 10 dienoyl CoA
   3 oxo 9Z 12Z octadec dienyl CoA + CoA => Acetyl-CoA + Cis cis hexadec 7 10 dienoyl CoA  (cytosol)
   Genes: PP_2137 or PP_2215

117. 3 hydroxyacyl CoA dehydrogenase  3 oxo  7Z 10Z  hexadec dienyl CoA
   3-hydroxy-(7Z,10Z)-hexadecadienoyl-CoA + NAD+ => 3-oxo-(7Z,10Z)-hexadecadienoyl-CoA + H+ + NADH  (cytosol)
   Genes: PP_2136 or PP_2214

118. Acetyl CoA C acyltransferase  cis cis tetradec 5 8 dienoyl CoA
   3-oxo-(7Z,10Z)-hexadecadienoyl-CoA + CoA => Acetyl-CoA + Cis cis tetradec 5 8 dienoyl CoA  (cytosol)
   Genes: PP_2137 or PP_2215

119. 3 hydroxyacyl CoA dehydrogenase  3 oxo  5Z 8Z  tetradec dienyl CoA
   S 3 hydroxy 5Z 8Z tetradecedienyl CoA + NAD+ => 3 oxo 5Z 8Z tetradec dienyl CoA + H+ + NADH  (cytosol)
   Genes: PP_2136 or PP_2214

120. Acetyl CoA C acyltransferase  cis cis dodedec 3 6 dienoyl CoA
   3 oxo 5Z 8Z tetradec dienyl CoA + CoA => Acetyl-CoA + Cis cis dodedec 3 6 dienoyl CoA  (cytosol)
   Genes: PP_2137 or PP_2215

121. Cis trans isomerization  cis trans isomerization  3Z 6Z dodec dienoyl CoA
   Cis cis dodedec 3 6 dienoyl CoA => Trans cis dodedec 2 6 dienoyl CoA  (cytosol)
   Genes: PP_2136

122. 3 hydroxyacyl CoA dehydrogenase  3 oxo  6Z  dodedecenyl CoA
   S 3 hydroxy 6Z dodedecenyl CoA + NAD+ => 3 oxo 6Z dodedecenyl CoA + H+ + NADH  (cytosol)
   Genes: PP_2136 or PP_2214

123. Acetyl CoA C acyltransferase  4 cis decenoyl CoA
   3 oxo 6Z dodedecenyl CoA + CoA => Acetyl-CoA + 4 cis decenoyl CoA  (cytosol)
   Genes: PP_2137 or PP_2215

124. 3 hydroxyacyl CoA dehydrogenase  3 oxo  4Z  decenyl CoA
   3 Hydroxy 4Z decenoyl CoA + NAD+ => 3 oxo 4Z decenoyl CoA + H+ + NADH  (cytosol)
   Genes: PP_2136 or PP_2214

125. Triacylglycerol lipase  extracellular hexadecanoate
   H2O + Triacylglycerol hexadecanoate => 1,2-Diacyl-sn-glycerol (dihexadecanoyl, n-C16:0) + H+ + Hexadecanoate (n-C16:0)  (extracellular space)
   Genes: PP_4854

126. Diacyl sn glycerol lipase  extracellular hexadecanoate
   1,2-Diacyl-sn-glycerol (dihexadecanoyl, n-C16:0) + H2O => 1 Acyl sn glycerol hexadecanoate + H+ + Hexadecanoate (n-C16:0)  (extracellular space)
   Genes: PP_4854

127. Acylglycerol lipase  extracellular hexadecanoate
   1 Acyl sn glycerol hexadecanoate + H2O => H+ + Glycerol + Hexadecanoate (n-C16:0)  (extracellular space)
   Genes: PP_4854

128. Triacylglycerol lipase  extracellular octadecanoate
   H2O + Triacylglycerol octadecanoate => 1,2-Diacyl-sn-glycerol (dioctadecanoyl, n-C18:0) + H+ + Octadecanoate (n-C18:0)  (extracellular space)
   Genes: PP_4854

129. Diacyl sn glycerol lipase  extracellular octadecanoate
   1,2-Diacyl-sn-glycerol (dioctadecanoyl, n-C18:0) + H2O => 1 Acyl sn glycerol octadecanoate + H+ + Octadecanoate (n-C18:0)  (extracellular space)
   Genes: PP_4854

130. Acylglycerol lipase  extracellular octadecanoate
   1 Acyl sn glycerol octadecanoate + H2O => H+ + Glycerol + Octadecanoate (n-C18:0)  (extracellular space)
   Genes: PP_4854

131. Triacylglycerol lipase  extracellular nC181d9
   H2O + Triacylglycerol nC181d9 => 1 2 Diacyl sn glycerol nC181d9 + H+ + Octadecenoate (n-C18:1)  (extracellular space)
   Genes: PP_4854

132. Diacyl sn glycerol lipase  extracellular nC181d9
   1 2 Diacyl sn glycerol nC181d9 + H2O => 1 Acyl sn glycerol nC181d9 + H+ + Octadecenoate (n-C18:1)  (extracellular space)
   Genes: PP_4854

133. Acylglycerol lipase  extracellular nC181d9
   1 Acyl sn glycerol nC181d9 + H2O => H+ + Glycerol + Octadecenoate (n-C18:1)  (extracellular space)
   Genes: PP_4854

134. Triacylglycerol lipase  extracellular nC181d9d12
   H2O + Triacylglycerol nC182d9d12 => 1 2 Diacyl sn glycerol nC182d9d12 + H+ + Linoleic acid (all cis C18:2) n-6  (extracellular space)
   Genes: PP_4854

135. Diacyl sn glycerol lipase  extracellular nC181d9d12
   1 2 Diacyl sn glycerol nC182d9d12 + H2O => 1 Acyl sn glycerol nC182d9d12 + H+ + Linoleic acid (all cis C18:2) n-6  (extracellular space)
   Genes: PP_4854

136. Acylglycerol lipase  extracellular nC181d9d12
   1 Acyl sn glycerol nC182d9d12 + H2O => H+ + Glycerol + Linoleic acid (all cis C18:2) n-6  (extracellular space)
   Genes: PP_4854

137. 3R 3 Hydroxypentanoyl CoA reductase
   3-Hydroxypentoyl-CoA + NADP+ => H+ + NADPH + 3 Oxopentanoyl CoA  (cytosol)
   Genes: PP_2136

138. 3 Oxopentanoyl CoA thiolase
   CoA + 3 Oxopentanoyl CoA => Acetyl-CoA + Propanoyl-CoA  (cytosol)
   Genes: PP_2137

Genes: PP_2136, PP_1893, PP_2217, PP_4762, PP_4549, PP_4550, PP_2213, PP_2214, PP_2137, PP_2215, PP_4854, PP_0368

Subsystem: Fatty Acid Metabolism